Model Exported from COBRA Toolbox (emilpaulitz/PCM): starch degradation
Organism: Arabidopsis thaliana
5 reactions and 5 genes.

1. amylase (bAMY1_h), EC 3.2.1.1, 3.2.1.2
   H2O, water + Starch, X+5 glucose units -> Maltose + Starch, X+3 glucose units  (chloroplast)

2. disproportionating enzyme (DPE12_h), EC 2.4.1.25
   Maltose + Starch, X+1 glucose units -> Glucose + Starch, X+2 glucose units  (chloroplast)
   Genes: LOC121989001 or LOC121997936

3. disproportionating enzyme (DPE13_h), EC 2.4.1.25
   Maltose + Starch, X+2 glucose units -> Glucose + Starch, X+3 glucose units  (chloroplast)
   Genes: LOC121989001 or LOC121997936

4. disproportionating enzyme (DPE11_h), EC 2.4.1.25
   2 Starch, X+3 glucose units -> Glucose + Starch, X+5 glucose units  (chloroplast)
   Genes: LOC121989001 or LOC121997936

5. (starch) phosphorylase (StP1_h), EC 3.2.1.1, 2.4.1.1
   Orthophosphate + Starch, X+2 glucose units -> Glucose 1-phosphate + Starch, X+1 glucose units  (chloroplast)
   Genes: AMY3 and (lcl_NC_055986.1_prot_XP_042464225.1_345 or lcl_NC_055987.1_prot_XP_042428368.1_279)